Path2Models BMID000000142125: Reactions with no subsystem
Organism: Blattabacterium sp. (Panesthia angustipennis spadica) str. BPAA
15 reactions and 25 genes.

reaction | equation | compartment | EC | gene rule | PMID
MNXR56677_i: succinate:acceptor oxidoreductase | AH2 + fumarate(2-) <-> succinate(2-) + an oxidized electron acceptor | intracellular | 1.3.99.1 | BPAA_481 or BPAA_482 or BPAA_483 | -
MNXR15807_i: O3-acetyl-L-serine:thiosulfate 2-amino-2-carboxyethyltransferase (reducing, L-cysteine-forming) | H(+) + thioredoxin + trioxidosulfanidosulfate(1-) + O-acetyl-L-serine zwitterion <-> thioredoxin disulfide + acetate + L-cysteine zwitterion + HSO(3)(-) | intracellular | 2.5.1.47, 2.5.1.49, 4.2.99.8 | BPAA_363 | -
MNXR1171_i: citrate oxaloacetate-lyase (forming acetate from the pro-S carboxymethyl group of citrate) | citrate <-> acetate + oxaloacetate | intracellular | 4.1.3.6 | BPAA_098 | -
MNXR14767_i: Cystathionine L-homocysteine-lyase (deaminating) | H2O + cystathionine <-> homocysteine zwitterion + NH4(+) + pyruvate | intracellular | 4.4.1.8 | BPAA_069 | -
MNXR56370_i: 2-Acetolactate pyruvate-lyase (carboxylating) | pyruvate + 2-Hydroxyethyl-ThPP <-> H(+) + 2-acetyllactate + Thiamine diphosphate | intracellular | 2.2.1.6 | BPAA_081 or BPAA_082 | -
MNXR4132_i: pyruvate:NAD+ 2-oxidoreductase (CoA-acetylating) | CoA + pyruvate + NAD(+) <-> NADH(2-) + CO(2) + acetyl-CoA(4-) | intracellular | 1.2.1.-, 1.2.1.51, 1.2.4.1, 1.8.1.4, 2.3.1.12 | BPAA_197 or BPAA_421 or BPAA_487 or BPAA_535 or BPAA_536 | -
MNXR48676_i: Acetyl-CoA:carbon-dioxide ligase (ADP-forming) | acetyl-CoA(4-) + Carboxybiotin-carboxyl-carrier protein <-> malonyl-CoA(5-) + Holo-[carboxylase] | intracellular | 6.4.1.2 | BPAA_120 or BPAA_121 or BPAA_166 or BPAA_480 | -
MNXR48675_i: biotin-carboxyl-carrier-protein:carbon-dioxide ligase (ADP-forming) | ATP + bicarbonate + Holo-[carboxylase] <-> Carboxybiotin-carboxyl-carrier protein + ADP + phosphate | intracellular | 6.3.4.14 | BPAA_120 or BPAA_121 or BPAA_166 or BPAA_480 | -
MNXR595_i: 2-Oxoglutarate dehydrogenase complex | CoA + 2-oxoglutarate + NAD(+) <-> NADH(2-) + CO(2) + succinyl-CoA(5-) | intracellular | 1.2.1.52, 1.2.4.2, 1.8.1.4, 2.3.1.61 | BPAA_005 or BPAA_043 or BPAA_044 or BPAA_421 or BPAA_487 | -
MNXR48458_i: 2-oxoglutarate:[dihydrolipoyllysine-residue succinyltransferase]-lipoyllysine 2-oxidoreductase (decarboxylating, acceptor-succinylating) | 2 H(+) + 2-oxoglutarate + Enzyme N6-(lipoyl)lysine <-> CO(2) + [Dihydrolipoyllysine-residue succinyltransferase] S-succinyldihydrolipoyllysine | intracellular | 1.2.4.2 | BPAA_005 or BPAA_043 or BPAA_044 or BPAA_421 or BPAA_487 | -
MNXR5662_i: RXN-13158.c | NAD(+) + (2R,3S)-3-isopropylmalate(2-) <-> NADH(2-) + CO(2) + 4-methyl-2-oxopentanoate | intracellular | 1.1.1.85 | BPAA_563 | -
MNXR2968_i: L-Histidinol:NAD+ oxidoreductase | 3 H(+) + 2 NADH(2-) + L-histidine zwitterion <-> L-histidinol(1+) + H2O + 2 NAD(+) | intracellular | 1.1.1.23 | BPAA_209 | -
MNXR30608_i: citrate hydroxymutase | isocitrate(3-) <-> citrate | intracellular | 4.2.1.3 | BPAA_616 | -
MNXR6217_i: 3-isopropylmalate dehydratase | (2S)-2-isopropylmalate(2-) <-> (2R,3S)-3-isopropylmalate(2-) | intracellular | 4.2.1.33 | BPAA_565 or BPAA_564 | -
BIOMASS_REACTION | glycine + L-tyrosine zwitterion + L-aspartate(1-) + L-lysinium(1+) + L-threonine zwitterion + L-isoleucine zwitterion + L-leucine zwitterion + L-valine zwitterion + L-argininium(1+) + L-asparagine zwitterion + glutamate(1-) + L-glutamine zwitterion + L-proline + L-histidine zwitterion + L-alanine zwitterion + L-serine + L-cysteine zwitterion + L-methionine zwitterion + L-phenylalanine + L-tryptophan zwitterion + AMP + GMP(3-) + CMP + UMP(2-) + dAMP + dGMP(2-) + dCMP(2-) + dTMP + glycogen + ATP -> ADP + phosphate + biomass | biomass | - | - | -

Genes: BPAA_481, BPAA_482, BPAA_483, BPAA_120, BPAA_121, BPAA_166, BPAA_480, BPAA_363, BPAA_081, BPAA_082, BPAA_069, BPAA_616, BPAA_197, BPAA_421, BPAA_487, BPAA_535, BPAA_536, BPAA_005, BPAA_043, BPAA_044, BPAA_098, BPAA_563, BPAA_565, BPAA_564, BPAA_209